Exchange and demand reactions in Klebsiella pneumoniae subsp pneumoniae KPNIH7
Subsystem of AGORA2 Klebsiella pneumoniae subsp pneumoniae KPNIH7, a genome-scale metabolic model of Klebsiella pneumoniae subsp pneumoniae KPNIH7, version 2.01. It holds 2 reactions.

Boundary reactions, cytoplasm, leaves the system: N-Methyl-2-oxoglutaramate.

Boundary reactions, extracellular, both ways: mucolactone.